One subsystem of AGORA2 Salmonella enterica subsp enterica serovar Newport str CVM N18486, a genome-scale metabolic model of Salmonella enterica subsp enterica serovar Newport str CVM N18486, version 2.01: 3 reactions and 8 genes.

1. 3-Sulfoalanine Carboxy-Lyase, EC 4.1.1.15, 4.1.1.29
   L-cysteate(1-) + H+ → CO2 + Taurine  (cytosol)
   Genes: WP_000978691.1 or WP_001278580.1

2. L-arginine:taurine amidinotransferase
   L-arginine + Taurine ⇌ Ornithine + Taurocyamine  (cytosol)
   Genes: WP_001072436.1 or SEEN486_RS09400 or WP_000130175.1 or SEEN486_RS21770 or SEEN486_RS06945

3. Hypotaurine:NAD+ Oxidoreductase
   H2O + Hypotaurine + NAD+ ⇌ H+ + NADH + Taurine  (cytosol)
   Genes: WP_000160773.1

Genes: WP_000978691.1, WP_001278580.1, WP_001072436.1, SEEN486_RS09400, WP_000130175.1, SEEN486_RS21770, SEEN486_RS06945, WP_000160773.1

Subsystem: Taurine and hypotaurine metabolism